One subsystem of EMBL GEMs Prevotella timonensis 4401737 DSM 22865 JCM 15640, a genome-scale metabolic model of Prevotella timonensis 4401737 DSM 22865 JCM 15640: 3 reactions and 2 genes.
The model file names no subsystems; reactions are grouped by the subsystem or pathway that their identifiers have in BiGG, VMH, KEGG or MetaCyc, so a group may be only a fragment of its pathway.

- 2-Oxoglutarate + Coenzyme A + H+ + Oxidized ferredoxin -> CO2 + Succinyl-CoA + Reduced ferredoxin in the cytosol. 2-oxoglutarate synthase (rev) (EC 1.2.7.3), no gene assigned.
- ATP + Bicarbonate + Pyruvate -> ADP + H+ + Oxaloacetate + Phosphate in the cytosol. Pyruvate carboxylase (EC 6.4.1.1), encoded by BN35_RS11480.
- Nicotinamide adenine dinucleotide + Dihydrolipoamide -> H+ + Nicotinamide adenine dinucleotide - reduced + Lipoamide in the cytosol. Pyruvate dehydrogenase (dihydrolipoamide dehydrogenase) reversible (EC 1.8.1.4), encoded by lpdA.

Subsystem: TCA cycle